AGORA2 Enterococcus faecalis ERV63: Exchange/demand reaction
Organism: Enterococcus faecalis ERV63
189 reactions and 139 genes.

reaction | equation | compartment | EC | gene rule | PMID
Demand for ATP, Cytosolic | ATP + Water → ADP + proton + hydrogenphosphate | cytosol | - | - | -
DNA replication | → DNA replication | cytosol | - | (HMPREF1336_RS12450 or WP_002383521.1) and HMPREF1336_RS14290 and (HMPREF1336_RS09625 or HMPREF1336_RS11050) and (WP_002357484.1 or HMPREF1336_RS08180) and HMPREF1336_RS04885 and unknown gene and HMPREF1336_RS05645 and (WP_002382814.1 or WP_002361790.1 or HMPREF1336_RS08785) and (WP_002364599.1 or WP_000615486.1 or HMPREF1336_RS17565 or HMPREF1336_RS12360 or WP_002382810.1 or HMPREF1336_RS10590 or HMPREF1336_RS13040 or WP_002368093.1 or WP_002365911.1 or HMPREF1336_RS04730 or HMPREF1336_RS12440) and HMPREF1336_RS08700 and HMPREF1336_RS14445 and (WP_002359210.1 or HMPREF1336_RS12455) and (HMPREF1336_RS12475 or WP_002356013.1) and HMPREF1336_RS05555 and HMPREF1336_RS06975 and unknown gene and HMPREF1336_RS19280 and HMPREF1336_RS04880 and HMPREF1336_RS08335 and HMPREF1336_RS08340 and (HMPREF1336_RS08705 or WP_002379437.1) and HMPREF1336_RS08645 and HMPREF1336_RS12470 | -
Protein biosynthesis | → Protein biosynthesis | cytosol | - | HMPREF1336_RS16390 and HMPREF1336_RS16440 and HMPREF1336_RS13210 and HMPREF1336_RS16460 and HMPREF1336_RS07180 and HMPREF1336_RS13215 and (HMPREF1336_RS15270 or HMPREF1336_RS11335 or HMPREF1336_RS14810 or HMPREF1336_RS05790) and HMPREF1336_RS16360 and HMPREF1336_RS16445 and HMPREF1336_RS16435 and HMPREF1336_RS14160 and HMPREF1336_RS13540 and HMPREF1336_RS16385 and HMPREF1336_RS19075 and (HMPREF1336_RS19300 or HMPREF1336_RS11325 or HMPREF1336_RS11810) and (HMPREF1336_RS06635 or HMPREF1336_RS16810) and HMPREF1336_RS16425 and (HMPREF1336_RS14435 or WP_002383238.1) and HMPREF1336_RS16350 and HMPREF1336_RS16470 and HMPREF1336_RS16340 and HMPREF1336_RS07960 and HMPREF1336_RS07305 and HMPREF1336_RS16475 and HMPREF1336_RS05855 and HMPREF1336_RS16395 and HMPREF1336_RS06845 and HMPREF1336_RS16380 and HMPREF1336_RS16355 and HMPREF1336_RS16175 and HMPREF1336_RS04870 and HMPREF1336_RS12435 and HMPREF1336_RS0103490 and HMPREF1336_RS09120 and HMPREF1336_RS04865 and HMPREF1336_RS12445 and HMPREF1336_RS16505 and HMPREF1336_RS14400 and HMPREF1336_RS07150 and HMPREF1336_RS06430 and HMPREF1336_RS15260 and HMPREF1336_RS10185 and HMPREF1336_RS04245 and HMPREF1336_RS17040 and HMPREF1336_RS04860 and HMPREF1336_RS14875 and (HMPREF1336_RS05345 or HMPREF1336_RS07750) and HMPREF1336_RS16430 and HMPREF1336_RS05850 and HMPREF1336_RS06360 and HMPREF1336_RS06070 and HMPREF1336_RS16510 and (HMPREF1336_RS17805 or HMPREF1336_RS19500) and HMPREF1336_RS16400 and HMPREF1336_RS10455 and HMPREF1336_RS16420 and HMPREF1336_RS10450 and HMPREF1336_RS18925 and unknown gene and HMPREF1336_RS05860 and HMPREF1336_RS14185 and HMPREF1336_RS0103495 and HMPREF1336_RS17030 and HMPREF1336_RS16405 and HMPREF1336_RS16480 and HMPREF1336_RS16465 and HMPREF1336_RS18915 and HMPREF1336_RS12480 and (HMPREF1336_RS16200 or WP_002383881.1) and HMPREF1336_RS10545 and HMPREF1336_RS16415 and HMPREF1336_RS07155 and HMPREF1336_RS14870 and (HMPREF1336_RS14805 or HMPREF1336_RS16410 or HMPREF1336_RS11320) and HMPREF1336_RS16450 and HMPREF1336_RS16455 and HMPREF1336_RS06355 | -
RNA transcription | → RNA transcription | cytosol | - | HMPREF1336_RS09675 and HMPREF1336_RS14905 and unknown gene and HMPREF1336_RS13535 and HMPREF1336_RS08780 and HMPREF1336_RS10080 and HMPREF1336_RS10075 and HMPREF1336_RS16345 and HMPREF1336_RS08610 and (WP_002356011.1 or HMPREF1336_RS12485) and HMPREF1336_RS14295 and HMPREF1336_RS14900 and unknown gene | -
Boundary reactions, cytosol, leaves the system: 2-(Hydroxymethyl)phenol; 4-Hydroxy-benzyl alcohol; 5-deoxyribose; 5-Methylthio-D-ribose; glycolaldehyde; Hydroquinone; Sodium; teichuronic acid (GlcA + GalNac, 45 repeating unit).
Boundary reactions, cytosol, both ways: 4,5-dihydroxy-2,3-pentanedione; Produced biomass; Peptidoglycan polymer (n-1 subunits).
Boundary reactions, extracellular space, both ways: 1,5-Diaminopentane; 2-Oxobutanoate; L-dopa; 4-Aminobenzoate; 4-Amino-5-hydroxymethyl-2-methylpyrimidine; 5-Fluorouracil; 5-Methyltetrahydrofolate; 7-Aminoclonazepam; chenodeoxycholate; Acetate; Acetaldehyde; N-acetyl-D-glucosamine; (R)-Acetoin; Adenine; Adenosine; Adenosylcobalamin; L-alanine; L-alanyl-L-aspartate; L-alanyl-L-glutamine; L-alanyl-L-glutamate; L-alanylglycine; L-alanyl-L-histidine; L-alanyl-L-leucine; L-alanyl-L-threonine; Allantoin; 7-Amino Nitrozepam; L-arabinose; Arbutin; L-arginine; Arsenobetaine; L-asparagine; L-aspartate; Biotin; calcium(2+); Cob(I)alamin; Cob(II)alamin; Cadmium; cellobiose; L-cysteinylglycine; Chloramphenicol; Choline; Cholate; Choline sulfate; Citrate; Chloride; Carbon dioxide; Co2+; L-Carnitine; cytosine; crotonobetaine; Cu2+; L-cysteine; Clonazepam; deoxycholic acid; Gemcitabine; 2,2-Difluorodeoxyuridine; glycochenodeoxycholate; Dopamine; 2-deoxy-D-ribose; Ethanolamine; Ethanol; 5-Fluorocytosine; Fe2+; Fe3+; Ferrichrome; Folate; Formate; D-Fructose; D-Galactose; galactitol; D-Glucosamine; gamma-butyrobetaine; glycocholate; D-glucose; D-gluconate; L-glutamine; L-glutamate; Glycine; Glycyl-L-asparagine; Glycyl-L-aspartate; glycine betaine; Glycerol; Gly-Cys; Glycyl-L-glutamine; Glycyl-L-glutamate; Glycylleucine; Glycyl-L-methionine; Glycylphenylalanine; Glycylproline; Glycyl-L-tyrosine; Guanine; proton; Water; Hydrogen sulfide; Hg2+; L-histidine; Hypoxanthine; L-isoleucine; potassium; Kestose (2 fru, 1 glc inulin-type fructo-oligosaccharide); Kestopentaose (4 fru, 1 glc inulin-type fructo-oligosaccharide); Kestotetraose (3 fru, 1 glc inulin-type fructo-oligosaccharide); D-lactate; L-lactate; Lactulose; Lactose; L-leucine; L-lysine; L-malate; Maltose; Maltohexaose; maltotriose; D-Mannose; D-Methionine; L-methionine; L-methionyl-L-alanine; L-methionine-R-sulfoxide; L-Methionine Sulfoxide; magnesium; Mn2+; D-Mannitol; Menaquinone 7; Menaquinone 8; Sodium; Nicotinate; Nitrosochloramphenicol; Ammonium; NMN; Nitrite; Nitrate; Nitrazepam, Benzalin, Neozepam; O2; Ornithine; Lead; L-phenylalanine; Protoheme; hydrogenphosphate; (R)-Pantothenate; Diphosphate; L-proline; Putrescine; Pyridoxamine; Pyridoxal; Pyridoxine; Pyruvate; Ubiquinone-8; R406; R788 (Fostamatinib); D-ribose; Riboflavin.
Boundary reactions, extracellular space, both ways: Salicin; D-glucitol; L-serine; sulfate; Spermidine; Succinate; Sucrose; Taurine; taurocholate; taurochenodeoxycholate; Taurodeoxycholic acid; 5,6,7,8-Tetrahydrofolate; Thiamin; L-threonine; trimethylamine; Trimethylamine N-oxide; Trehalose; L-tryptophan; Tyramine; L-tyrosine; uracil; L-valine; Xanthine; Zinc.